One subsystem of Lactobacillus agilis strain UMNLA2 (Tjmoutinho/Lactobacillus), a genome-scale metabolic model of Ligilactobacillus agilis: 12 reactions and 15 genes.
The model file names no subsystems; reactions are grouped by the subsystem or pathway that their identifiers have in BiGG, VMH, KEGG or MetaCyc, so a group may be only a fragment of its pathway.

1. Succinate-semialdehyde:NADP+ oxidoreductase, EC 1.2.1.16, 1.2.1.79
   H2O + NADP + 4-Oxobutanoate → NADPH + Succinate + 2 H+  (cytosol)
   Genes: 1601_._15_._peg_._1808 or 1601_._15_._peg_._2068

2. N-Acetyl-L-aspartate amidohydrolase, EC 3.5.1.15
   H2O + N-Acetyl-L-aspartate ⇌ Acetate + L-Aspartate  (cytosol)
   Genes: 1601_._15_._peg_._1599

3. L-aspartate:L-glutamine amido-ligase (AMP-forming), EC 6.3.5.4
   H2O + ATP + L-Aspartate + L-Glutamine → PPi + AMP + L-Glutamate + 2 H+ + L-Asparagine  (cytosol)
   Genes: 1601_._15_._peg_._1388

4. L-Glutamate:ammonia ligase (ADP-forming), EC 6.3.1.2
   ATP + NH3 + L-Glutamate → ADP + Phosphate + L-Glutamine + H+  (cytosol)
   Genes: 1601_._15_._peg_._1709

5. L-Glutamate:NADP+ oxidoreductase (deaminating), EC 1.4.1.3, 1.4.1.4
   H2O + NADP + L-Glutamate ⇌ NADPH + NH3 + 2-Oxoglutarate + H+  (cytosol)
   Genes: 1601_._15_._peg_._482

6. L-Aspartate:2-oxoglutarate aminotransferase, EC 2.6.1.1
   2-Oxoglutarate + L-Aspartate ⇌ L-Glutamate + Oxaloacetate  (cytosol)
   Genes: 1601_._15_._peg_._1123 or 1601_._15_._peg_._1130 or 1601_._15_._peg_._1649 or 1601_._15_._peg_._358 or 1601_._15_._peg_._518

7. L-Asparagine amidohydrolase, EC 3.5.1.1, 3.5.1.38
   H2O + L-Asparagine → NH3 + L-Aspartate  (cytosol)
   Genes: 1601_._15_._peg_._1333

8. L-Citrulline:L-aspartate ligase (AMP-forming), EC 6.3.4.5
   ATP + L-Aspartate + Citrulline ⇌ PPi + AMP + 2 H+ + L-Argininosuccinate  (cytosol)
   Genes: 1601_._15_._peg_._2106

9. 2-(Nomega-L-arginino)succinate arginine-lyase (fumarate-forming), EC 4.3.2.1
   L-Argininosuccinate ⇌ L-Arginine + Fumarate  (cytosol)
   Genes: 1601_._15_._peg_._2107

10. L-Aspartate ammonia-lyase, EC 3.5.1.38, 4.3.1.1
   NH3 + Fumarate → L-Aspartate  (cytosol)

11. Succinate-semialdehyde:NAD+ oxidoreductase, EC 1.2.1.16, 1.2.1.24
   H2O + NAD + 4-Oxobutanoate → NADH + Succinate + 2 H+  (cytosol)
   Genes: 1601_._15_._peg_._1808 or 1601_._15_._peg_._2068

12. Carbon-dioxide:ammonia ligase (ADP-forming,carbamate-phosphorylating), EC 6.3.4.16, 6.3.4.16-
   H2O + 2 ATP + CO2 + NH3 ⇌ 2 ADP + Phosphate + 3 H+ + Carbamoylphosphate  (cytosol)
   Genes: 1601_._15_._peg_._1047

Subsystem: Alanine, aspartate and glutamate metabolism